A KEGG organism pathway
Organism: Agaricus bisporus var. bisporus H97 (Eukaryotes > Fungi > Basidiomycetes > Agaricomycetes)
Projected from a reference pathway through KEGG orthologs, so not all of it need apply to this organism.

Reactions
* GM2 => GM3. GM2 + H2O <=> GM3 + N-Acetyl-D-galactosamine (R06004, EC 3.2.1.52). Catalysed by hexosaminidase: AGABI2DRAFT_152421 (AGABI2DRAFT152421), AGABI2DRAFT_193587 (AGABI2DRAFT193587), AGABI2DRAFT_186352 (AGABI2DRAFT186352), AGABI2DRAFT_188060 (AGABI2DRAFT188060).

Other genes on the map
* AGABI2DRAFT_189835 (AGABI2DRAFT189835): hypothetical protein [K03372; EC 2.3.1.-]

Name of this pathway: Glycosphingolipid biosynthesis - ganglio series - Agaricus bisporus var. bisporus H97
KEGG pathway abv00604
Class: Metabolism > Glycan biosynthesis and metabolism
